One subsystem of KBase model GCF_000332735.1, a genome-scale metabolic model of Staphylococcus warneri SG1: 11 reactions and 12 genes.
The model file names no subsystems; reactions are grouped by the subsystem or pathway that their identifiers have in BiGG, VMH, KEGG or MetaCyc, so a group may be only a fragment of its pathway.

1. N-Acetyl-D-glucosamine-6-phosphate amidohydrolase, EC 3.5.1.25
   H2O + N-Acetyl-D-glucosamine 6-phosphate <-> Acetate + D-Glucosamine phosphate  (cytosol)
   Genes: A284_RS22330

2. D-glucosamine-6-phosphate aminohydrolase (ketol isomerizing), EC 3.5.99.6
   H2O + D-Glucosamine phosphate -> NH3 + D-fructose-6-phosphate  (cytosol)
   Genes: A284_RS22980

3. D-Glucosamine 1-phosphate 1,6-phosphomutase, EC 5.4.2.10
   D-Glucosamine1-phosphate <-> D-Glucosamine phosphate  (cytosol)
   Genes: A284_RS16075 and A284_RS14430

4. UDP-N-acetylmuramate:NADP+ oxidoreductase, EC 1.1.1.158, 1.3.1.98
   NADP + UDP-MurNAc <-> NADPH + H+ + UDP-N-acetylglucosamine enolpyruvate  (cytosol)
   Genes: A284_RS22155

5. Phosphoenolpyruvate:UDP-N-acetyl-D-glucosamine 1-carboxyvinyl-transferase, EC 2.5.1.7
   UDP-N-acetylglucosamine + Phosphoenolpyruvate <-> Phosphate + UDP-N-acetylglucosamine enolpyruvate  (cytosol)
   Genes: A284_RS16235 and A284_RS16350

6. chitobiose N-acetylglucosaminohydrolase, EC 3.2.1.52
   H2O + Chitobiose -> 2 N-Acetyl-D-glucosamine  (cytosol)
   Genes: A284_RS24120

7. Acetyl-CoA:D-glucosamine-1-phosphate N-acetyltransferase, EC 2.3.1.157
   Acetyl-CoA + D-Glucosamine1-phosphate -> CoA + H+ + N-Acetyl-D-glucosamine1-phosphate  (cytosol)
   Genes: A284_RS23430

8. UTP:N-acetyl-alpha-D-glucosamine-1-phosphate uridylyltransferase, EC 2.7.7.23
   UTP + N-Acetyl-D-glucosamine1-phosphate <-> PPi + UDP-N-acetylglucosamine  (cytosol)
   Genes: A284_RS23430 or A284_RS15980

9. UDP-N-acetyl-D-glucosamine 2-epimerase, EC 3.2.1.183, 5.1.3.14
   H2O + UDP-N-acetylglucosamine -> UDP + N-Acetyl-D-mannosamine  (cytosol)
   Genes: A284_RS16300

10. UDP-N-acetyl-D-glucosamine 4-epimerase, EC 5.1.3.2, 5.1.3.7
   UDP-N-acetylglucosamine <-> UDP-N-acetyl-D-galactosamine  (cytosol)
   Genes: A284_RS23630

11. UDP-N-acetyl-D-glucosamine 2-epimerase, EC 5.1.3.14
   UDP-N-acetylglucosamine <-> UDP-N-acetyl-D-mannosamine  (cytosol)
   Genes: A284_RS16300

Genes: A284_RS16300, A284_RS23630, A284_RS22330, A284_RS22980, A284_RS22155, A284_RS16235, A284_RS16350, A284_RS24120, A284_RS23430, A284_RS16075, A284_RS14430, A284_RS15980

Subsystem: Amino sugar and nucleotide sugar metabolism